Pseudomonas_SEED_model (YongNie-PKU/GSMM-models): Chloroalkane and chloroalkene degradation
Organism: an organism or community that the file does not name
3 reactions and 10 genes.
The model file names no subsystems; reactions are grouped by the subsystem or pathway that their identifiers have in BiGG, VMH, KEGG or MetaCyc, so a group may be only a fragment of its pathway.

1. trans-3-Chloro-2-propene-1-ol:NAD+ oxidoreductase, EC 1.1.1.1
   NAD + trans-3-Chloro-2-propene-1-ol <-> NADH + H+ + 3-Chloroallyl aldehyde  (cytosol_0)
   Genes: ENSB:gsrTBd0j5bq_4HH or ENSB:snwDeJ5Du21QEON or ENSB:vN6vbVxco1ChIK8 or ENSB:B1m-EoOdoK1b9IR or ENSB:pKi5B6yEpBHtYEU or ENSB:yJkC6fBvkFDp3j1 or ENSB:ItLS4TGeJ140uOJ or ENSB:jxehHzwins37Xn2 or ENSB:oEhU5TJr2qUQuE9

2. cis-3-Chloro-2-propene-1-ol:NAD+ oxidoreductase, EC 1.1.1.1
   NAD + cis-3-Chloro-2-propene-1-ol <-> NADH + H+ + cis-3-Chloroallyl aldehyde  (cytosol_0)
   Genes: ENSB:gsrTBd0j5bq_4HH or ENSB:vN6vbVxco1ChIK8 or ENSB:pKi5B6yEpBHtYEU or ENSB:B1m-EoOdoK1b9IR or ENSB:snwDeJ5Du21QEON or ENSB:jxehHzwins37Xn2 or ENSB:oEhU5TJr2qUQuE9 or ENSB:ItLS4TGeJ140uOJ or ENSB:yJkC6fBvkFDp3j1

3. dichloromethane chloride lyase adding H2O chloride hydrolysing formaldehyde forming, EC 4.5.1.3
   H2O + Dichloromethane <-> Formaldehyde + 2 H+ + 2 Cl-  (cytosol_0)
   Genes: ENSB:kaU0ooo6MpK8AGW